Selenocompound metabolism in Arthrobacter aurescens (strain TC1)
Subsystem of Path2Models BMID000000140668, a genome-scale metabolic model of Arthrobacter aurescens (strain TC1). It holds 10 reactions and 14 genes.
The model assigns no subsystems; reactions are grouped by the KEGG pathway of their KEGG reaction, so a group may be only a fragment of its pathway. Arrows are two-way because the pipeline did not curate directions.

- 2 H(+) + 3 H2O + 3 NADP(+) + hydrogen selenide <-> 5 H(+) + selenous acid + 3 NADPH in the intracellular. Hydrogen selenide:NADP+ oxidoreductase (EC 1.8.1.2, 1.8.1.9), encoded by AAur_1873 or AAur_3629 or AAur_4198 or AAur_pTC20059.
- H(+) + selenous acid + 4 glutathione <-> glutathione disulfide(2-) + 3 H2O + selenodiglutathione(2-) in the intracellular. R09367, no gene assigned.
- H(+) + L-alanine zwitterion + an oxidized electron acceptor + hydrogen selenide <-> AH2 + L-selenocysteine zwitterion in the intracellular. L-selenocysteine selenide-lyase (L-alanine-forming) (EC 4.4.1.16), encoded by AAur_1350.
- H(+) + O-phosphonato-L-homoserine(2-) + L-selenocysteine zwitterion <-> H(+) + L-selenocystathionine + phosphate in the intracellular. O-phosphorylhomoserine:selenocysteine Se-(3-amino-3-carboxypropyl)transferase (EC 2.5.1.-, 2.5.1.48), encoded by AAur_0889 or AAur_3037.
- H(+) + L-selenocystathionine + succinate(2-) <-> L-selenocysteine zwitterion + O-succinyl-L-homoserinate(1-) in the intracellular. O4-succinyl-L-homoserine:L-selenocysteine Se-(3-amino-3-carboxypropyl)transferase (EC 2.5.1.48), encoded by AAur_0889 or AAur_3037.
- 2 H(+) + selenic acid + ATP <-> 2 H(+) + diphosphate(3-) + adenosine 5'-phosphoselenate in the intracellular. ATP:selenate adenylyltransferase (EC 2.7.7.4), encoded by AAur_3090 or AAur_3091 or MetaCyc_GI59_3089_MONOMER or MetaCyc_GI59_3090_MONOMER.
- diphosphate(3-) + AMP + Sem-tRNA(Met) <-> L-selenomethionine + ATP + tRNA(Met) in the intracellular. Selenomethionine:tRNAMet ligase (AMP-forming) (EC 6.1.1.10), encoded by AAur_2503.
- 5 H(+) + L-selenomethionine + tetrahydropteroyltri-L-glutamate(4-) <-> 5 H(+) + selenohomocysteine + 5-methyltetrahydropteroyltri-L-glutamate(4-) in the intracellular. 5-methyltetrahydropteroyltri-L-glutamate:L-selenohomocysteine Se-methyltransferase (EC 2.1.1.13, 2.1.1.14), encoded by AAur_1856 or MetaCyc_GI59_1856_MONOMER.
- H2O + Se-methyl-L-selenocysteine zwitterion <-> NH4(+) + pyruvate + methylselenol in the intracellular. Se-methyl-L-selenocysteine methaneselenol-lyase (deaminating; pyruvate-forming) (EC 4.4.1.16), encoded by AAur_1350.
- 2 H2O + 2 NADP(+) + methylselenol <-> 2 H(+) + Methylselenic acid + 2 NADPH in the intracellular. methaneselenol:NADP+ oxidoreductase (EC 1.8.1.9), encoded by AAur_1873 or AAur_3629 or AAur_4198 or AAur_pTC20059.

Genes: AAur_1873, AAur_3629, AAur_4198, AAur_pTC20059, AAur_2503, AAur_0889, AAur_3037, AAur_1350, AAur_3090, AAur_3091, MetaCyc_GI59_3089_MONOMER, MetaCyc_GI59_3090_MONOMER, AAur_1856, MetaCyc_GI59_1856_MONOMER